tsampler (dmccloskey/thermodynamics): Citric Acid Cycle
Organism: Escherichia coli str. K-12 substr. MG1655
21 reactions and 22 genes.

1. aconitase (half-reaction A, Citrate hydro-lyase), EC 4.2.1.3
   Citrate [cytosol] => H2O [cytosol] + cis-Aconitate [cytosol] + ACONTa_plus
   Genes: acnB or acnA

2. aconitase (half-reaction B, Isocitrate hydro-lyase), EC 4.2.1.3
   H2O [cytosol] + cis-Aconitate [cytosol] => Isocitrate [cytosol] + ACONTb_plus
   Genes: acnB or acnA

3. isocitrate dehydrogenase (NADP), EC 1.1.1.42
   NADP+ [cytosol] + Isocitrate [cytosol] => NADPH [cytosol] + 2-Oxoglutarate [cytosol] + CO2 [cytosol] + ICDHyr_plus
   Genes: icd

4. 2-Oxogluterate dehydrogenase, EC 1.2.1.52, 1.2.4.2, 1.8.1.4
   NAD+ [cytosol] + CoA [cytosol] + 2-Oxoglutarate [cytosol] => Succinyl-CoA [cytosol] + NADH [cytosol] + CO2 [cytosol] + AKGDH_plus
   Genes: lpd and sucA and sucB

5. SUCOAS_reverse
   Succinyl-CoA [cytosol] + ADP [cytosol] + Phosphate [cytosol] => ATP [cytosol] + CoA [cytosol] + Succinate [cytosol] + SUCOAS_reverse_plus
   Genes: sucC and sucD

6. succinyl-CoA synthetase (ADP-forming), EC 6.2.1.5
   ATP [cytosol] + CoA [cytosol] + Succinate [cytosol] => Succinyl-CoA [cytosol] + ADP [cytosol] + Phosphate [cytosol] + SUCOAS_plus
   Genes: sucC and sucD

7. ICDHyr_reverse
   NADPH [cytosol] + 2-Oxoglutarate [cytosol] + CO2 [cytosol] => NADP+ [cytosol] + Isocitrate [cytosol] + ICDHyr_reverse_plus
   Genes: icd

8. ACONTb_reverse
   Isocitrate [cytosol] => H2O [cytosol] + cis-Aconitate [cytosol] + ACONTb_reverse_plus
   Genes: acnB or acnA

9. ACONTa_reverse
   H2O [cytosol] + cis-Aconitate [cytosol] => Citrate [cytosol] + ACONTa_reverse_plus
   Genes: acnB or acnA

10. Citrate lyase, EC 4.1.3.6
   Citrate [cytosol] => Acetate [cytosol] + Oxaloacetate [cytosol] + CITL_plus
   Genes: (citF and citE and citD) and citX

11. citrate synthase, EC 2.3.3.1, 2.3.3.16, 2.3.3.3
   Acetyl-CoA [cytosol] + H2O [cytosol] + Oxaloacetate [cytosol] => CoA [cytosol] + H+ [cytosol] + Citrate [cytosol] + CS_plus
   Genes: gltA

12. MDH_reverse
   NADH [cytosol] + H+ [cytosol] + Oxaloacetate [cytosol] => NAD+ [cytosol] + L-Malate [cytosol] + MDH_reverse_plus
   Genes: mdh

13. malate dehydrogenase, EC 1.1.1.299, 1.1.1.37
   NAD+ [cytosol] + L-Malate [cytosol] => NADH [cytosol] + H+ [cytosol] + Oxaloacetate [cytosol] + MDH_plus
   Genes: mdh

14. MOX_reverse
   Oxaloacetate [cytosol] + Hydrogen peroxide [cytosol] => O2 [cytosol] + L-Malate [cytosol] + MOX_reverse_plus

15. Malate dehydrogenase (ubiquinone 8 as acceptor)
   Ubiquinone-8 [cytosol] + L-Malate [cytosol] => Ubiquinol-8 [cytosol] + Oxaloacetate [cytosol] + MDH2_plus
   Genes: mqo

16. Malate dehydrogenase (menaquinone 8 as acceptor)
   Menaquinone 8 [cytosol] + L-Malate [cytosol] => Menaquinol 8 [cytosol] + Oxaloacetate [cytosol] + MDH3_plus
   Genes: mqo

17. fumarate reductase
   Menaquinol 8 [cytosol] + Fumarate [cytosol] => Menaquinone 8 [cytosol] + Succinate [cytosol] + FRD2_plus
   Genes: frdD and frdC and frdB and frdA

18. malate oxidase, EC 1.1.5.4
   O2 [cytosol] + L-Malate [cytosol] => Oxaloacetate [cytosol] + Hydrogen peroxide [cytosol] + MOX_plus

19. FUM_reverse
   L-Malate [cytosol] => H2O [cytosol] + Fumarate [cytosol] + FUM_reverse_plus
   Genes: fumA or fumB or fumC

20. fumarate reductase, EC 1.3.99.1
   2-Demethylmenaquinol 8 [cytosol] + Fumarate [cytosol] => Succinate [cytosol] + 2-Demethylmenaquinone 8 [cytosol] + FRD3_plus
   Genes: frdD and frdC and frdB and frdA

21. fumarase, EC 4.2.1.2
   H2O [cytosol] + Fumarate [cytosol] => L-Malate [cytosol] + FUM_plus
   Genes: fumA or fumB or fumC

Genes: acnB, acnA, lpd, sucA, sucB, citF, citE, citD, citX, gltA, frdD, frdC, frdB, frdA, fumA, fumB, fumC, icd, mdh, mqo, sucC, sucD